One subsystem of eco_living2 (igem2016-uoft-drylab/gol_FBA), a genome-scale metabolic model of Escherichia coli str. K-12 substr. MG1655: 15 reactions and 15 genes.

- Succinyl-CoA + L-Homoserine => Coenzyme A + O-Succinyl-L-homoserine in the cytoplasm. homoserine O-succinyltransferase (EC 2.3.1.46), encoded by metA [b4013].
- O-Succinyl-L-homoserine + L-Cysteine => L-Cystathionine + H+ + Succinate in the cytoplasm. O-succinylhomoserine lyase (L-cysteine) (EC 4.2.99.9), encoded by metB [b3939].
- L-Cystathionine + H2O => Ammonium + L-Homocysteine + Pyruvate in the cytoplasm. cystathionine b-lyase (EC 4.4.1.8), encoded by malY [b1622] or metC [b3008].
- S-Adenosyl-L-methionine + L-Homocysteine => S-Adenosyl-L-homocysteine + H+ + L-Methionine in the cytoplasm. homocysteine S-methyltransferase (EC 2.1.1.10), encoded by mmuM [b0261].
- S-Adenosyl-L-homocysteine + H2O => Adenine + S-Ribosyl-L-homocysteine in the cytoplasm. S-adenosylhomocysteine nucleosidase (EC 3.2.2.9), encoded by mtn [b0159].
- S-Ribosyl-L-homocysteine => L-Homocysteine + 4,5-dihydroxy-2,3-pentanedione in the cytoplasm. S-ribosylhomocysteine cleavage enzyme (EC 4.4.1.21), encoded by luxS [b2687].
- 4,5-dihydroxy-2,3-pentanedione => (2R,4S)-2-methyl-2,4-dihydroxydihydrofuran-3-one in the cytoplasm. 4,5-dihydroxy-2,3-pentanedione cyclization (spontaneous), spontaneous (no gene).
- (2R,4S)-2-methyl-2,4-dihydroxydihydrofuran-3-one + H2O => (2R,4S)-2-methyl-2,3,3,4-tetrahydroxytetrahydrofuran in the cytoplasm. (2R,4S)-2-methyl-2,3,3,4-tetrahydroxytetrahydrofuran synthesis (spontaneous), spontaneous (no gene).
- S-Methyl-L-methionine + L-Homocysteine => H+ + 2 L-Methionine in the cytoplasm. Homocysteine Methyltransferase (EC 2.1.1.10), encoded by mmuM [b0261].
- H2O + L-Methionine + ATP => S-Adenosyl-L-methionine + Diphosphate + Phosphate in the cytoplasm. methionine adenosyltransferase (EC 2.5.1.6), encoded by metK [b2942].
- L-Methionine + Hydrogen peroxide => H2O + L-Methionine Sulfoxide in the cytoplasm. methionine oxidation (spontaneous), spontaneous (no gene).
- Reduced thioredoxin + L-Methionine Sulfoxide => H2O + L-Methionine + Oxidized thioredoxin in the cytoplasm. L-methionine-S-oxide reductase (EC 1.8.4.5), encoded by (msrA [b4219] and trxC [b2582]) or (msrA [b4219] and trxA [b3781]) or (bisC [b3551] and trxC [b2582]) or (bisC [b3551] and trxA [b3781]).
- L-Methionine + Hydrogen peroxide => H2O + L-methionine-R-sulfoxide in the cytoplasm. methionine oxidation 2 (spontaneous), spontaneous (no gene).
- Reduced thioredoxin + L-methionine-R-sulfoxide => H2O + L-Methionine + Oxidized thioredoxin in the cytoplasm. L-methionine-R-sulfoxide reductase (EC 1.8.4.14), encoded by (msrB [b1778] and trxC [b2582]) or (msrB [b1778] and trxA [b3781]).
- L-Homocysteine + 5-Methyltetrahydrofolate => 5,6,7,8-Tetrahydrofolate + H+ + L-Methionine in the cytoplasm. methionine synthase (EC 2.1.1.13), encoded by metH [b4019] or metE [b3829].

Subsystem: Methionine Metabolism